Benzoate degradation - Escherichia coli O157:H7 Sakai (EHEC)
KEGG pathway ecs00362
Organism: Escherichia coli O157:H7 Sakai (EHEC) (Prokaryotes > Bacteria > Enterobacteria > Escherichia)
Genes are placed on KEGG's reference pathway by orthology. The organism may not use every step.
Class: Metabolism > Xenobiotics biodegradation and metabolism

## Reactions
- Cyclohexane-1-carboxylate => trans-4-Hydroxycyclohexanecarboxylate. Cyclohexane-1-carboxylate + 2 Reduced ferredoxin + Oxygen + 2 H+ <=> trans-4-Hydroxycyclohexanecarboxylate + 2 Oxidized ferredoxin + H2O (R13327, EC 1.14.15.40). Catalysed by 3-phenylpropionate/trans-cinnamate dioxygenase ferredoxin reductase component: hcaD (ECs_3408); ferredoxin, 2Fe-2S: fdx (ECs_3391).
- 2-Hydroxy-2,4-pentadienoate => 4-Hydroxy-2-oxopentanoate. 2-Hydroxy-2,4-pentadienoate + H2O <=> 4-Hydroxy-2-oxopentanoate (R02601, EC 4.2.1.80). Catalysed by 2-keto-4-pentenoate hydratase: mhpD (ECs_0405).
- 4-Hydroxy-2-oxopentanoate => Acetaldehyde + Pyruvate. Acetaldehyde + Pyruvate <=> 4-Hydroxy-2-oxopentanoate (R00750, EC 4.1.3.39). Catalysed by 4-hydroxy 2-oxovalerate aldolase: mhpE (ECs_0407).
- Acetaldehyde <=> Acetyl-CoA. Acetaldehyde + CoA + NAD+ <=> Acetyl-CoA + NADH + H+ (R00228, EC 1.2.1.10). Catalysed by acetaldehyde dehydrogenase: mhpF (ECs_0406).
- 2-Hydroxymuconate <=> gamma-Oxalocrotonate (R03966, EC 5.3.2.6). Catalysed by 4-oxalocrotonate tautomerase: pptA (ECs_2064).
- 3-Oxoadipyl-CoA => Succinyl-CoA + Acetyl-CoA. Succinyl-CoA + Acetyl-CoA <=> CoA + 3-Oxoadipyl-CoA (R00829, EC 2.3.1.16). Catalysed by acetyl-CoA acyltransferase: fadI (ECs_3225), fadA (ECs_4773).
- 3-Hydroxypimeloyl-CoA => 3-Oxopimeloyl-CoA. 3-Hydroxypimeloyl-CoA + NAD+ <=> 3-Oxopimeloyl-CoA + NADH + H+ (R05305, EC 1.1.1.35). Catalysed by 3-hydroxyacyl-CoA dehydrogenase / enoyl-CoA hydratase / 3-hydroxybutyryl-CoA epimerase: fadJ (ECs_3224); 3-hydroxyacyl-CoA dehydrogenase / enoyl-CoA hydratase / 3-hydroxybutyryl-CoA epimerase / enoyl-CoA isomerase: fadB (ECs_4774).
- 3-Oxopimeloyl-CoA => Glutaryl-CoA. 3-Oxopimeloyl-CoA + CoA <=> Glutaryl-CoA + Acetyl-CoA (R05586, EC 2.3.1.16). Catalysed by acetyl-CoA acyltransferase: fadI, fadA.
- Crotonoyl-CoA => (S)-3-Hydroxybutanoyl-CoA. (S)-3-Hydroxybutanoyl-CoA <=> Crotonoyl-CoA + H2O (R03026, EC 4.2.1.17). Catalysed by 3-hydroxyacyl-CoA dehydrogenase / enoyl-CoA hydratase / 3-hydroxybutyryl-CoA epimerase: fadJ; 3-hydroxyacyl-CoA dehydrogenase / enoyl-CoA hydratase / 3-hydroxybutyryl-CoA epimerase / enoyl-CoA isomerase: fadB.
- Acetoacetyl-CoA => Acetyl-CoA. 2 Acetyl-CoA <=> CoA + Acetoacetyl-CoA (R00238, EC 2.3.1.16, 2.3.1.9). Catalysed by acetyl-CoA C-acetyltransferase: yqeF (ECs_3701); acetyl-CoA acyltransferase: fadI, fadA.
- 3-Hydroxybenzoate => 2,5-Dihydroxybenzoate. 3-Hydroxybenzoate + Oxygen + NADH + H+ <=> 2,5-Dihydroxybenzoate + NAD+ + H2O (R02589, EC 1.14.13.24). Catalysed by 3-hydroxybenzoate 6-monooxygenase: ECs_3027.
